One subsystem of Lactobacillus kunkeei strain LAfl (Tjmoutinho/Lactobacillus), a genome-scale metabolic model of Apilactobacillus kunkeei: 5 reactions and 3 genes.
The model file names no subsystems; reactions are grouped by the subsystem or pathway that their identifiers have in BiGG, VMH, KEGG or MetaCyc, so a group may be only a fragment of its pathway.

- UTP + D-Tagatose 6-phosphate ⇌ UDP + H+ + D-Tagatose 1,6-biphosphate in the cytosol. UTP:D-Tagatose 6-phosphate 1-phosphotransferase (EC 2.7.1.11), encoded by 148814_._19_._peg_._1057 or 148814_._19_._peg_._558.
- CTP + D-Tagatose 6-phosphate ⇌ H+ + CDP + D-Tagatose 1,6-biphosphate in the cytosol. CTP:D-Tagatose 6-phosphate 1-phosphotransferase (EC 2.7.1.11), encoded by 148814_._19_._peg_._1057 or 148814_._19_._peg_._558.
- ATP + D-Tagatose 6-phosphate ⇌ ADP + H+ + D-Tagatose 1,6-biphosphate in the cytosol. ATP:D-tagatose-6-phosphate 1-phosphotransferase (EC 2.7.1.11, 2.7.1.144, 2.7.1.56), encoded by 148814_._19_._peg_._1057 or 148814_._19_._peg_._558.
- ITP + D-Tagatose 6-phosphate ⇌ H+ + IDP + D-Tagatose 1,6-biphosphate in the cytosol. ITP:D-Tagatose 6-phosphate 1-phosphotransferase (EC 2.7.1.11), encoded by 148814_._19_._peg_._1057 or 148814_._19_._peg_._558.
- UDP-glucose ⇌ UDP-galactose in the cytosol. UDPglucose 4-epimerase (EC 5.1.3.2), encoded by 148814_._19_._peg_._1202.

Subsystem: Galactose metabolism